AGORA2 Streptococcus agalactiae CCUG 44050: Nucleotide salvage pathway
Organism: Streptococcus agalactiae CCUG 44050
4 reactions and 8 genes.

- Adenine + 5-Phospho-alpha-D-ribose 1-diphosphate => AMP + Diphosphate in the cytosol. Adenine Phosphoribosyltransferase (EC 2.4.2.7, 2.4.2.8), encoded by QOR44_RS06015 or SAG0068_RS116925.
- Guanine + 5-Phospho-alpha-D-ribose 1-diphosphate => GMP + Diphosphate in the cytosol. Guanine Phosphoribosyltransferase (EC 2.4.2.22, 2.4.2.7, 2.4.2.8), encoded by SAG0068_RS118195 or hpt.
- Hypoxanthine + 5-Phospho-alpha-D-ribose 1-diphosphate => IMP + Diphosphate in the cytosol. Hypoxanthine Phosphoribosyltransferase (Hypoxanthine) (EC 2.4.2.8), encoded by hpt or SAG0068_RS118195.
- 5-Phospho-alpha-D-ribose 1-diphosphate + uracil => Diphosphate + UMP in the cytosol. uracil phosphoribosyltransferase (EC 2.4.2.9), encoded by (SAG0068_RS112445 or SAG0068_RS120300 or QOR44_RS02145 or upp) and SAG0068_RS120300.